Pathway: Pentose phosphate pathway - Haemophilus influenzae 86-028NP (nontypeable)
KEGG pathway hit00030
Organism: Haemophilus influenzae 86-028NP (nontypeable) (Prokaryotes > Bacteria > other Gammaproteobacteria > Haemophilus)
Derived from the reference map by orthology, which does not show that the pathway is active here.
Class: Metabolism > Carbohydrate metabolism

[Pentose phosphate pathway (Pentose phosphate cycle) (module M00004, complete in this genome)]
1) beta-D-Glucose 6-phosphate => D-Glucono-1,5-lactone 6-phosphate. beta-D-Glucose 6-phosphate + NADP+ <=> D-Glucono-1,5-lactone 6-phosphate + NADPH + H+ (R02736, EC 1.1.1.363, 1.1.1.49). Catalysed by glucose-6-phosphate 1-dehydrogenase: zwf (NTHI0686). Alternatively: beta-D-Glucose 6-phosphate + NAD+ <=> D-Glucono-1,5-lactone 6-phosphate + NADH + H+ (R10907, EC 1.1.1.363). Catalysed by glucose-6-phosphate 1-dehydrogenase: zwf.
2) D-Glucono-1,5-lactone 6-phosphate => 6-Phospho-D-gluconate. D-Glucono-1,5-lactone 6-phosphate + H2O <=> 6-Phospho-D-gluconate (R02035, EC 3.1.1.31). Catalysed by 6-phosphogluconolactonase: devB (NTHI0685).
3) 6-Phospho-D-gluconate => D-Ribulose 5-phosphate. 6-Phospho-D-gluconate + NADP+ <=> D-Ribulose 5-phosphate + CO2 + NADPH + H+ (R01528, EC 1.1.1.44). Catalysed by 6-phosphogluconate dehydrogenase: gnd (NTHI0681). Alternatively: 6-Phospho-D-gluconate + NAD+ <=> D-Ribulose 5-phosphate + CO2 + NADH + H+ (R10221, EC 1.1.1.343). Catalysed by 6-phosphogluconate dehydrogenase: gnd.
4) D-Ribulose 5-phosphate <=> D-Xylulose 5-phosphate (R01529, EC 5.1.3.1). Catalysed by ribulose-phosphate 3-epimerase: rpe (NTHI0698).
5) From the product of step 3: D-Ribulose 5-phosphate <=> D-Ribose 5-phosphate. D-Ribose 5-phosphate <=> D-Ribulose 5-phosphate (R01056, EC 5.3.1.6). Catalysed by ribose 5-phosphate isomerase A: rpiA (NTHI0595).
6) D-Ribose 5-phosphate + D-Xylulose 5-phosphate <=> Sedoheptulose 7-phosphate + D-Glyceraldehyde 3-phosphate. Sedoheptulose 7-phosphate + D-Glyceraldehyde 3-phosphate <=> D-Ribose 5-phosphate + D-Xylulose 5-phosphate (R01641, EC 2.2.1.1). Catalysed by transketolase: tktA (NTHI1189).
7) Sedoheptulose 7-phosphate + D-Glyceraldehyde 3-phosphate <=> D-Erythrose 4-phosphate + D-Fructose 6-phosphate (R08575, EC 2.2.1.2). Catalysed by transaldolase: talB (NTHI1293).
8) D-Erythrose 4-phosphate + D-Xylulose 5-phosphate <=> D-Fructose 6-phosphate + D-Glyceraldehyde 3-phosphate. D-Fructose 6-phosphate + D-Glyceraldehyde 3-phosphate <=> D-Erythrose 4-phosphate + D-Xylulose 5-phosphate (R01067, EC 2.2.1.1). Catalysed by transketolase: tktA.
9) D-Fructose 6-phosphate <=> alpha-D-Glucose 6-phosphate. alpha-D-Glucose 6-phosphate <=> D-Fructose 6-phosphate (R13199, EC 5.3.1.9). Catalysed by glucose-6-phosphate isomerase: pgi (NTHI1475).
10) alpha-D-Glucose 6-phosphate <=> beta-D-Glucose 6-phosphate (R02739, EC 5.3.1.9). Catalysed by glucose-6-phosphate isomerase: pgi.

[Formaldehyde assimilation, ribulose monophosphate pathway (module M00345, partly present)]
1) D-Ribulose 5-phosphate + Formaldehyde <=> D-arabino-Hex-3-ulose 6-phosphate. Reaction R05338. No gene is listed for this step.
2) D-arabino-Hex-3-ulose 6-phosphate <=> D-Fructose 6-phosphate. Reaction R05339. No gene is listed for this step.
3) D-Fructose 6-phosphate => D-Fructose 1,6-bisphosphate. ATP + D-Fructose 6-phosphate <=> ADP + D-Fructose 1,6-bisphosphate (R00756, EC 2.7.1.11). Catalysed by 6-phosphofructokinase 1: pfkA (NTHI1154).
4) D-Fructose 1,6-bisphosphate <=> D-Glyceraldehyde 3-phosphate. D-Fructose 1,6-bisphosphate <=> Glycerone phosphate + D-Glyceraldehyde 3-phosphate (R01068, EC 4.1.2.13). Catalysed by fructose-bisphosphate aldolase, class II: fba (NTHI0650).

[Further reactions]
  2-Dehydro-3-deoxy-6-phospho-D-gluconate <=> D-Glyceraldehyde 3-phosphate + Pyruvate (R05605, EC 4.1.2.14). Catalysed by 2-dehydro-3-deoxyphosphogluconate aldolase / (4S)-4-hydroxy-2-oxoglutarate aldolase: eda (NTHI0055).
  D-Ribose 5-phosphate <=> 5-Phospho-alpha-D-ribose 1-diphosphate. ATP + D-Ribose 5-phosphate <=> AMP + 5-Phospho-alpha-D-ribose 1-diphosphate (R01049, EC 2.7.6.1). Catalysed by ribose-phosphate pyrophosphokinase: prsA (NTHI1433).
  D-Fructose 1,6-bisphosphate => D-Fructose 6-phosphate. D-Fructose 1,6-bisphosphate + H2O <=> D-Fructose 6-phosphate + Orthophosphate (R00762, EC 3.1.3.11). Catalysed by fructose-1,6-bisphosphatase II: glpX (NTHI0789); fructose-1,6-bisphosphatase I: fbp (NTHI1394).
  alpha-D-Glucose 6-phosphate <=> beta-D-Fructose 6-phosphate (R02740, EC 5.3.1.9). Catalysed by glucose-6-phosphate isomerase: pgi.
  D-Ribose <=> D-Ribose 5-phosphate. ATP + D-Ribose <=> ADP + D-Ribose 5-phosphate (R01051, EC 2.7.1.15). Catalysed by ribokinase: rbsK (NTHI0633).
  2-Deoxy-D-ribose 5-phosphate <=> D-Glyceraldehyde 3-phosphate. 2-Deoxy-D-ribose 5-phosphate <=> D-Glyceraldehyde 3-phosphate + Acetaldehyde (R01066, EC 4.1.2.4). Catalysed by deoxyribose-phosphate aldolase: deoC (NTHI1280).
  Deoxyribose <=> 2-Deoxy-D-ribose 5-phosphate. 2-Deoxy-D-ribose 5-phosphate + ADP <=> Deoxyribose + ATP (R02750, EC 2.7.1.15). Catalysed by ribokinase: rbsK.

[Modules complete in this genome]
  Pentose phosphate pathway (Pentose phosphate cycle) (M00004)
  PRPP biosynthesis, ribose-5P => PRPP (M00005)
  Pentose phosphate pathway, oxidative phase, glucose-6P => ribulose-5P (M00006)
  Pentose phosphate pathway, non-oxidative phase, fructose-6P => ribose-5P (M00007)
